adenosine nucleotides degradation II in an organism or community that the file does not name
Subsystem of SGB_006 (petemeng/metagenomics-best-practices), a genome-scale metabolic model of an organism or community that the file does not name. It holds 28 reactions and 10 genes.

1. Adenosine 5'-monophosphate phosphohydrolase (rxn00132_c0), EC 3.1.3.5
   H2O + AMP → Phosphate + Adenosine  (cytosol)
   Genes: SGB_006__k141_29852_4 or SGB_006__k141_33055_8 or SGB_006__k141_48179_4 or SGB_006__k141_5637_1
   KEGG R00183; MetaNetX MNXR102037

2. Adenosine aminohydrolase (rxn01137_c0), EC 3.5.4.4
   H2O + H+ + Adenosine → NH3 + Inosine  (cytosol)
   Genes: SGB_006__k141_11239_12 or SGB_006__k141_15312_1
   KEGG R01560; MetaNetX MNXR95432

3. inosine:phosphate alpha-D-ribosyltransferase (rxn01358_c0), EC 2.4.2.1
   Phosphate + Inosine ⇌ Ribose 1-phosphate + HYXN  (cytosol)
   Genes: SGB_006__k141_15312_1 or SGB_006__k141_18186_2 or SGB_006__k141_27611_4 or SGB_006__k141_57119_2
   KEGG R01863; MetaNetX MNXR103347

4. Deoxyinosine:orthophosphate ribosyltransferase (rxn01985_c0), EC 2.4.2.2, 2.4.2.4
   Phosphate + Deoxyinosine ⇌ HYXN + deoxyribose-1-phosphate  (cytosol)
   Genes: SGB_006__k141_15312_1 or SGB_006__k141_18186_2 or SGB_006__k141_27611_4 or SGB_006__k141_27611_6 or SGB_006__k141_57119_2
   KEGG R02748; MetaNetX MNXR103348

5. Deoxyguanosine:orthophosphate ribosyltransferase (rxn01446_c0), EC 2.4.2.2, 2.4.2.4
   Phosphate + Deoxyguanosine ⇌ Guanine + deoxyribose-1-phosphate  (cytosol)
   Genes: SGB_006__k141_15312_1 or SGB_006__k141_18186_2 or SGB_006__k141_27611_4 or SGB_006__k141_27611_6 or SGB_006__k141_57119_2
   KEGG R01969; MetaNetX MNXR103346

6. guanosine:phosphate alpha-D-ribosyltransferase (rxn01548_c0), EC 2.4.2.1
   Phosphate + Guanosine ⇌ Ribose 1-phosphate + Guanine  (cytosol)
   Genes: SGB_006__k141_15312_1 or SGB_006__k141_18186_2 or SGB_006__k141_27611_4 or SGB_006__k141_57119_2
   KEGG R02147; MetaNetX MNXR103345

7. Adenosine:phosphate alpha-D-ribosyltransferase (rxn01138_c0), EC 2.4.2.1
   Phosphate + Adenosine ⇌ Adenine + Ribose 1-phosphate  (cytosol)
   Genes: SGB_006__k141_15312_1 or SGB_006__k141_18186_2 or SGB_006__k141_27611_4 or SGB_006__k141_57119_2
   KEGG R01561; MetaNetX MNXR103343

8. Deoxyadenosine:orthophosphate ribosyltransferase (rxn01859_c0), EC 2.4.2.1
   Phosphate + Deoxyadenosine ⇌ Adenine + deoxyribose-1-phosphate  (cytosol)
   Genes: SGB_006__k141_15312_1 or SGB_006__k141_18186_2 or SGB_006__k141_27611_4 or SGB_006__k141_57119_2
   KEGG R02557; MetaNetX MNXR103344

9. deoxyuridine:orthophosphate 2-deoxy-D-ribosyltransferase (rxn01799_c0), EC 2.4.2.2, 2.4.2.4
   Phosphate + Deoxyuridine ⇌ Uracil + deoxyribose-1-phosphate  (cytosol)
   Genes: SGB_006__k141_15312_1 or SGB_006__k141_18186_2 or SGB_006__k141_27611_4 or SGB_006__k141_27611_6 or SGB_006__k141_57119_2
   KEGG R02484; MetaNetX MNXR97818

10. purine-nucleoside:phosphate ribosyltransferase (rxn01684_c0), EC 2.4.2.1
   Phosphate + Nebularine ⇌ Ribose 1-phosphate + Purine  (cytosol)
   Genes: SGB_006__k141_15312_1 or SGB_006__k141_18186_2 or SGB_006__k141_27611_4 or SGB_006__k141_57119_2
   KEGG R08368; MetaNetX MNXR103350

11. Cytidine-5'-monophosphate phosphohydrolase (rxn00363_c0), EC 3.1.3.5
   H2O + CMP → Phosphate + Cytidine  (cytosol)
   Genes: SGB_006__k141_29852_4 or SGB_006__k141_33055_8 or SGB_006__k141_48179_4 or SGB_006__k141_5637_1
   KEGG R00511; MetaNetX MNXR102034

12. Uridine 5'-monophosphate phosphohydrolase (rxn00708_c0), EC 3.1.3.5
   H2O + UMP → Phosphate + Uridine  (cytosol)
   Genes: SGB_006__k141_29852_4 or SGB_006__k141_33055_8 or SGB_006__k141_48179_4 or SGB_006__k141_5637_1
   KEGG R00963; MetaNetX MNXR102032

13. Inosine 5'-monophosphate phosphohydrolase (rxn00831_c0), EC 3.1.3.5
   H2O + IMP → Phosphate + Inosine  (cytosol)
   Genes: SGB_006__k141_29852_4 or SGB_006__k141_33055_8 or SGB_006__k141_48179_4 or SGB_006__k141_5637_1
   KEGG R01126; MetaNetX MNXR102030

14. Guanosine 5'-monophosphate phosphohydrolase (rxn00913_c0), EC 3.1.3.5
   H2O + GMP → Phosphate + Guanosine  (cytosol)
   Genes: SGB_006__k141_29852_4 or SGB_006__k141_33055_8 or SGB_006__k141_48179_4 or SGB_006__k141_5637_1
   KEGG R01227; MetaNetX MNXR100381

15. Thymidylate 5'-phosphohydrolase (rxn01145_c0), EC 3.1.3.5
   H2O + dTMP → Phosphate + Thymidine  (cytosol)
   Genes: SGB_006__k141_29852_4 or SGB_006__k141_33055_8 or SGB_006__k141_48179_4 or SGB_006__k141_5637_1
   KEGG R01569; MetaNetX MNXR102035

16. 2'-Deoxycytidine 5'-monophosphate phosphohydrolase (rxn01218_c0), EC 3.1.3.5
   H2O + dCMP → Phosphate + Deoxycytidine  (cytosol)
   Genes: SGB_006__k141_29852_4 or SGB_006__k141_33055_8 or SGB_006__k141_48179_4 or SGB_006__k141_5637_1
   KEGG R01664; MetaNetX MNXR102033

17. 2'-Deoxyguanosine 5'-monophosphate phosphohydrolase (rxn01445_c0), EC 3.1.3.5
   H2O + dGMP → Phosphate + Deoxyguanosine  (cytosol)
   Genes: SGB_006__k141_29852_4 or SGB_006__k141_33055_8 or SGB_006__k141_48179_4 or SGB_006__k141_5637_1
   KEGG R01968; MetaNetX MNXR102038

18. 2'-Deoxyadenosine 5'-monophosphate phosphohydrolase (rxn01507_c0), EC 3.1.3.5
   H2O + dAMP → Phosphate + Deoxyadenosine  (cytosol)
   Genes: SGB_006__k141_29852_4 or SGB_006__k141_33055_8 or SGB_006__k141_48179_4 or SGB_006__k141_5637_1
   KEGG R02088; MetaNetX MNXR102036

19. Deoxyadenosine aminohydrolase (rxn01858_c0), EC 3.5.4.4
   H2O + H+ + Deoxyadenosine → NH3 + Deoxyinosine  (cytosol)
   Genes: SGB_006__k141_11239_12 or SGB_006__k141_15312_1
   KEGG R02556; MetaNetX MNXR97076

20. 2'-Deoxyuridine 5'-monophosphate phosphohydrolase (rxn01521_c0), EC 3.1.3.5
   H2O + dUMP → Phosphate + Deoxyuridine  (cytosol)
   Genes: SGB_006__k141_29852_4 or SGB_006__k141_33055_8 or SGB_006__k141_48179_4 or SGB_006__k141_5637_1
   KEGG R02102; MetaNetX MNXR102028

21. Nicotinamide ribonucleotide phosphohydrolase (rxn01670_c0), EC 3.1.3.5
   H2O + Nicotinamide ribonucleotide → Phosphate + N-Ribosylnicotinamide  (cytosol)
   Genes: SGB_006__k141_29852_4 or SGB_006__k141_33055_8 or SGB_006__k141_48179_4 or SGB_006__k141_5637_1
   KEGG R02323; MetaNetX MNXR101970

22. N-Ribosylnicotinamide:orthophosphate ribosyltransferase (rxn01646_c0), EC 2.4.2.1
   Phosphate + N-Ribosylnicotinamide → H+ + Ribose 1-phosphate + Nicotinamide  (cytosol)
   Genes: SGB_006__k141_15312_1 or SGB_006__k141_18186_2 or SGB_006__k141_27611_4 or SGB_006__k141_57119_2
   KEGG R02294; MetaNetX MNXR103048

23. Xanthosine 5'-phosphate phosphohydrolase (rxn01961_c0), EC 3.1.3.5
   H2O + XMP → Phosphate + Xanthosine  (cytosol)
   Genes: SGB_006__k141_29852_4 or SGB_006__k141_33055_8 or SGB_006__k141_48179_4 or SGB_006__k141_5637_1
   KEGG R02719; MetaNetX MNXR102029

24. Xanthosine:orthophosphate ribosyltransferase (rxn01649_c0), EC 2.4.2.1
   Phosphate + Xanthosine → Ribose 1-phosphate + XAN  (cytosol)
   Genes: SGB_006__k141_15312_1 or SGB_006__k141_18186_2 or SGB_006__k141_27611_4 or SGB_006__k141_57119_2
   KEGG R02297; MetaNetX MNXR103349

25. Nicotinate D-ribonucleotide phosphohydrolase (rxn02400_c0), EC 3.1.3.5
   H2O + Nicotinate ribonucleotide → Phosphate + Nicotinate D-ribonucleoside  (cytosol)
   Genes: SGB_006__k141_29852_4 or SGB_006__k141_33055_8 or SGB_006__k141_48179_4 or SGB_006__k141_5637_1
   KEGG R03346; MetaNetX MNXR102027

26. Nicotinate D-ribonucleoside:orthophosphate ribosyltransferase (rxn01647_c0), EC 2.4.2.1
   Phosphate + Nicotinate D-ribonucleoside → H+ + Ribose 1-phosphate + Niacin  (cytosol)
   Genes: SGB_006__k141_15312_1 or SGB_006__k141_18186_2 or SGB_006__k141_27611_4 or SGB_006__k141_57119_2
   KEGG R02295; MetaNetX MNXR102011

27. 5'-ribonucleotide phosphohydrolase (rxn05050_c0), EC 3.1.3.5
   H2O + 5'-Ribonucleotide → Phosphate + H+ + Ribonucleoside  (cytosol)
   Genes: SGB_006__k141_29852_4 or SGB_006__k141_33055_8 or SGB_006__k141_48179_4 or SGB_006__k141_5637_1
   KEGG R07297; MetaNetX MNXR110972

28. 5'-nucleotidase (dIMP) (rxn09010_c0), EC 3.1.3.5
   H2O + dIMP → Phosphate + Deoxyinosine  (cytosol)
   Genes: SGB_006__k141_29852_4 or SGB_006__k141_33055_8 or SGB_006__k141_48179_4 or SGB_006__k141_5637_1

Genes: SGB_006__k141_29852_4, SGB_006__k141_33055_8, SGB_006__k141_48179_4, SGB_006__k141_5637_1, SGB_006__k141_11239_12, SGB_006__k141_15312_1, SGB_006__k141_18186_2, SGB_006__k141_27611_4, SGB_006__k141_57119_2, SGB_006__k141_27611_6